97138.0 (lanl/friendlyNets): ubiquinol-8 biosynthesis (eukaryotic)
Organism: Clostridium sp. MD294
3 reactions.
The model file names no subsystems; reactions are grouped by the subsystem or pathway that their identifiers have in BiGG, VMH, KEGG or MetaCyc, so a group may be only a fragment of its pathway.

reaction | equation | compartment | EC | gene rule | PMID
RXN-9277 | NADPH + O2 + H+ + 3-Octaprenyl-4-hydroxybenzoate => 3,4-dihydroxy-5-all-trans-octaprenylbenzoate + H2O + NADP | cytosol | 1.14.13.- | - | -
3-octaprenyl-4,5-dihydroxybenzoate methyltransferase | S-Adenosyl-L-methionine + 3,4-dihydroxy-5-all-trans-octaprenylbenzoate => S-Adenosyl-homocysteine + H+ + 3-(3,7,11,15,19,23-octamethyltetracosa-2,6,10,14,18,22-hexaenyl) -4-hydroxy-5-methoxy-benzoic acid | cytosol | 2.1.1.114 | - | -
RXN-9283 | 3-(3,7,11,15,19,23-octamethyltetracosa-2,6,10,14,18,22-hexaenyl) -4-hydroxy-5-methoxy-benzoic acid + H+ => CO2 + 2-Octaprenyl-6-methoxyphenol | cytosol | 4.1.1.- | - | -